One subsystem of KBase model GCF_000801275.2, a genome-scale metabolic model of Vibrio nigripulchritudo: 9 reactions and 11 genes.
The model file names no subsystems; reactions are grouped by the subsystem or pathway that their identifiers have in BiGG, VMH, KEGG or MetaCyc, so a group may be only a fragment of its pathway.

- 1-deoxy-D-xylulose5-phosphate + 3-Amino-2-oxopropyl phosphate -> 2 H2O + Phosphate + H+ + Pyridoxine phosphate in the cytosol. pyridoxine 5'-phosphate synthase (EC 2.6.99.2), encoded by VIBNI_RS00575.
- O2 + Pyridoxine phosphate -> Pyridoxal phosphate + H2O2 in the cytosol. Pyridoxine 5-phosphate:oxygen oxidoreductase (deaminating) (EC 1.4.3.5), encoded by VIBNI_RS18810.
- H2O + NAD + D-Erythrose4-phosphate -> NADH + 2 H+ + 4-Phosphoerythronate in the cytosol. D-erythrose 4-phosphate:NAD+ oxidoreductase (EC 1.2.1.72), encoded by (VIBNI_RS04055 and VIBNI_RS17870) or VIBNI_RS00435.
- NAD + 4-Phosphoerythronate <-> NADH + H+ + 2-Oxo-3-hydroxy-4-phosphobutanoate in the cytosol. 4-phospho-D-erythronate:NAD+ 2-oxidoreductase (EC 1.1.1.290), encoded by VIBNI_RS03870.
- 2-Oxoglutarate + 4-(Phosphonooxy)-threonine <-> L-Glutamate + 2-Oxo-3-hydroxy-4-phosphobutanoate in the cytosol. O-Phospho-4-hydroxy-L-threonine:2-oxoglutarate aminotransferase (EC 2.6.1.52), encoded by VIBNI_RS05430 and VIBNI_RS04155.
- H2O + O2 + Pyridoxamine phosphate -> NH3 + Pyridoxal phosphate + H2O2 in the cytosol. Pyridoxamine-5'-phosphate:oxygen oxidoreductase (deaminating) (EC 1.4.3.5), encoded by VIBNI_RS18810.
- NAD + 4-(Phosphonooxy)-threonine <-> NADH + H+ + 2-Amino-3-oxo-4-phosphonooxybutyrate in the cytosol. NAD-dependent threonine 4-phosphate dehydrogenase (EC 1.1.1.262), encoded by VIBNI_RS13855 and VIBNI_RS13055.
- H2O + 4-(Phosphonooxy)-threonine -> Phosphate + 4-Hydroxy-L-threonine in the cytosol. O-Phospho-4-hydroxy-L-threonine phospho-lyase (adding water) (EC 4.2.3.1), encoded by VIBNI_RS01435.
- L-Glutamine + Glyceraldehyde3-phosphate + D-Ribulose5-phosphate -> 3 H2O + Phosphate + Pyridoxal phosphate + L-Glutamate + H+ in the cytosol. Pyridoxal 5-phosphate synthase, no gene assigned.

Subsystem: Vitamin B6 metabolism